De Novo Triacylglycerol Biosynthesis TG(18:0/18:1(11Z)/20:4(5Z,8Z,11Z,14Z)) (SMP0086070, PW087089)

Organism: Caenorhabditis elegans
Category: Metabolic

Reactions and transport
1. NADH + Dihydroxyacetone phosphate + Hydrogen Ion => NAD + Glycerol 3-phosphate; catalysed by Glycerol-3-phosphate dehydrogenase [NAD(+)], cytoplasmic (gpdh-2)
2. Stearoyl-CoA + Glycerol 3-phosphate => Coenzyme A + LPA(18:0/0:0); catalysed by Probable glycerol-3-phosphate acyltransferase, mitochondrial (acl-6)
3. Transport: LPA(18:0/0:0) [Mitochondrial Outer Membrane] => LPA(18:0/0:0) [Endoplasmic Reticulum Membrane]
4. LPA(18:0/0:0) + cis-Vaccenoyl-CoA => Coenzyme A + PA(18:0/18:1(11Z)); catalysed by Putative 1-acyl-sn-glycerol-3-phosphate acyltransferase acl-1 (acl-1)
5. Water + PA(18:0/18:1(11Z)) => DG(18:0/18:1(11Z)/0:0) + Phosphate; catalysed by LiPIN (Mammalian lipodystrophy associated) homolog (lpin-1)
6. DG(18:0/18:1(11Z)/0:0) + Arachidonyl-CoA => Coenzyme A + TG(18:0/18:1(11Z)/20:4(5Z,8Z,11Z,14Z)); catalysed by O-acyltransferase (mboa-2)

Linked pathways
Glycolysis via Dihydroxyacetone phosphate

Proteins
Probable glycerol-3-phosphate dehydrogenase 2 (gpdh-2, P34517); O-acyltransferase (mboa-2, Q9NCE1); LiPIN (Mammalian lipodystrophy associated) homolog (lpin-1, Q9XXT5); Putative 1-acyl-sn-glycerol-3-phosphate acyltransferase acl-1 (acl-1, Q93841); Probable glycerol-3-phosphate acyltransferase, mitochondrial (acl-6, Q22949)

Metabolites
Arachidonyl-CoA; Coenzyme A; DG(18:0/18:1(11Z)/0:0); Dihydroxyacetone phosphate; Glycerol 3-phosphate; Hydrogen Ion; LPA(18:0/0:0); NAD; NADH; PA(18:0/18:1(11Z)); Phosphate; Stearoyl-CoA; TG(18:0/18:1(11Z)/20:4(5Z,8Z,11Z,14Z)); Water; cis-Vaccenoyl-CoA

Description
A triglyceride (TG, triacylglycerol, TAG, or triacylglyceride) is an ester derived from glycerol and three fatty acids. Triglycerides are the main constituents of body fat in humans and other animals, as well as vegetable fat (Wikipedia). De novo biosynthesis of triglycerides is also known as the phosphatidic acid pathway. All membrane-localized enzymes are coloured dark green in the image. First, dihydroxyacetone phosphate (or glycerone phosphate) from glycolysis is used by the cytoplasmic enzyme glycerol-3-phosphate dehydrogenase [NAD(+)] to synthesize sn-glycerol 3-phosphate. Second, the mitochondrial outer membrane enzyme glycerol-3-phosphate acyltransferase esterifies an acyl-group to the sn-1 position of sn-glycerol 3-phosphate to form 1-acyl-sn-glycerol 3-phosphate (lysophosphatidic acid or LPA). The next three steps are localized to the endoplasmic reticulum membrane. The enzyme 1-acyl-sn-glycerol-3-phosphate acyltransferase converts LPA into phosphatidic acid (1,2-diacyl-sn-glycerol 3-phosphate) by esterifying an acyl-group to the sn-2 position of the glycerol backbone. Next, phosphatidate phosphatase catalyzes the conversion of phosphatidic acid into diacylglycerol. Last, the enzyme diacylglycerol O-acyltransferase synthesizes triacylglycerol from diacylglycerol and a fatty acyl-CoA.